Reactions with no subsystem in Clostridium acetobutylicum (strain ATCC 824 / DSM 792 / JCM 1419 / LMG 5710 / VKM B-1787) (part 4 of 5)
Subsystem of Path2Models BMID000000141447, a genome-scale metabolic model of Clostridium acetobutylicum (strain ATCC 824 / DSM 792 / JCM 1419 / LMG 5710 / VKM B-1787). It holds 697 reactions and 442 genes.

- H(+) + queuine + a guanine34 in tRNA <-> guanine + queuosine at position 34 of a tRNA in the intracellular. MNXR62085_i (EC 2.4.2.29), encoded by MetaCyc_GJIH_2331_MONOMER.
- an epoxyqueuosine34 in tRNA <-> queuosine at position 34 of a tRNA in the intracellular. MNXR49556_i, no gene assigned.
- S-adenosyl-L-homocysteine + N7-methylguanine46 in tRNA <-> guanine46 in tRNA + S-adenosyl-L-methionine in the intracellular. MNXR24845_i (EC 2.1.1.33), encoded by MetaCyc_GJIH_2682_MONOMER.
- 2 H(+) + precorrin-4(8-) + S-adenosyl-L-homocysteine <-> S-adenosyl-L-methionine + precorrin-3B in the intracellular. MNXR36765_i (EC 2.1.1.131), encoded by MetaCyc_GJIH_1431_MONOMER.
- H(+) + S-adenosyl-L-homocysteine + tRNA containing 5-methylaminomethyl-2-thiouridylate <-> S-adenosyl-L-methionine + a tRNA containing 5-aminomethyl-2-thiouridine in the intracellular. S-adenosyl-L-methionine:tRNA 5-methylaminomethyl-2-thiouridine methyltransferase (EC 2.1.1.61), encoded by MetaCyc_GJIH_2282_MONOMER.
- nitroethane + dioxygen <-> nitrite + acetaldehyde + MNXM9214_i in the intracellular. MNXR19333_i (EC 1.13.12.16), encoded by MetaCyc_GJIH_3673_MONOMER or MetaCyc_GJIH_3677_MONOMER.
- 2-amino-3-hydroxybutanoic acid <-> glycine + acetaldehyde in the intracellular. MNXR63891_i (EC 4.1.2.5), encoded by MetaCyc_GJIH_2313_MONOMER.
- H(+) + pyruvate <-> CO(2) + acetaldehyde in the intracellular. pyruvate carboxy-lyase (acetaldehyde-forming) (EC 4.1.1.1, 4.1.1.7, 4.1.1.72, 4.1.1.74, 4.1.1.82), no gene assigned.
- H(+) + pyruvate + acetaldehyde <-> acetoin + CO(2) in the intracellular. MNXR24125_i, encoded by MetaCyc_GJIH_3870_MONOMER.
- 2 acetaldehyde <-> acetoin in the intracellular. MNXR24604_i, encoded by MetaCyc_GJIH_3870_MONOMER.
- glycine + a [glycine-cleavage complex H protein] N6-lipoyl-L-lysine <-> a [glycine-cleavage complex H protein] N6-aminomethyldihydrolipoyl-L-lysine + CO(2) in the intracellular. MNXR20389_i (EC 1.4.4.2), no gene assigned.
- a 3-oxo-glutaryl-[acp] methyl ester + CoA + CO(2) <-> a malonyl-[acp] + malonyl-CoA methyl ester in the intracellular. MNXR62388_i (EC 2.3.1.180), no gene assigned.
- H(+) + holo-[acyl-carrier protein] + malonyl-CoA <-> CoA + a malonyl-[acp] in the intracellular. MNXR62017_i (EC 2.3.1.39), encoded by MetaCyc_GJIH_2068_MONOMER or MetaCyc_GJIH_3672_MONOMER.
- a 3-oxo-petroslinoyl-[acp] + CO(2) + holo-[acyl-carrier protein] <-> a Δ4-hexadecenoyl-[acp] + a malonyl-[acp] in the intracellular. MNXR37790_i, no gene assigned.
- H(+) + pyruvate + a [pyruvate dehydrogenase E2 protein] N6-lipoyl-L-lysine <-> CO(2) + a [pyruvate dehydrogenase E2 protein] N6-S-acetyldihydrolipoyl-L-lysine in the intracellular. MNXR24112_i (EC 1.2.4.1), encoded by MetaCyc_GJIH_3870_MONOMER.
- Thiamine diphosphate + a [pyruvate dehydrogenase E2 protein] N6-S-acetyldihydrolipoyl-L-lysine <-> a [pyruvate dehydrogenase E2 protein] N6-lipoyl-L-lysine + 2-Hydroxyethyl-ThPP in the intracellular. MNXR62612_i, encoded by MetaCyc_GJIH_3870_MONOMER.
- pyruvate + 2-Hydroxyethyl-ThPP <-> H(+) + 2-acetyllactate + Thiamine diphosphate in the intracellular. 2-Acetolactate pyruvate-lyase (carboxylating) (EC 2.2.1.6), encoded by CA_C3169 or CA_C3176 or CA_C3652.
- H(+) + 3-methyl-2-oxobutanoate <-> CO(2) + isobutyraldehyde in the intracellular. MNXR22886_i (EC 4.1.1.72), encoded by MetaCyc_GJIH_3870_MONOMER.
- H(+) + 2-iminoacetate + hydrogen peroxide <-> glycine + dioxygen in the intracellular. MNXR22261_i (EC 1.4.3.19), no gene assigned.
- glycine + benzaldehyde <-> L-threo-3-phenylserine zwitterion in the intracellular. L-threo-3-Phenylserine benzaldehyde-lyase (glycine-forming) (EC 4.1.2.26), encoded by MetaCyc_GJIH_3517_MONOMER.
- 2 Fe(2+) + 2 dioxygen <-> 2 Fe(3+) + 2 superoxide in the intracellular. MNXR22215_i, no gene assigned.
- H(+) + Fe(2+) + hydrogen peroxide <-> Fe(3+) + H2O + hydroxyl in the intracellular. MNXR62621_i, no gene assigned.
- H(+) + 8-oxo-GTP <-> GTP + hydroxyl in the intracellular. MNXR62371_i, no gene assigned.
- H(+) + 8-oxo-dGTP <-> dGTP(3-) + hydroxyl in the intracellular. MNXR62372_i, no gene assigned.
- H2O + dGTP(3-) + an oxidized flavodoxin <-> a reduced flavodoxin + GTP in the intracellular. MNXR24366_i, no gene assigned.
- H2O + dCTP(3-) + an oxidized flavodoxin <-> a reduced flavodoxin + CTP(3-) in the intracellular. MNXR24363_i, no gene assigned.
- H2O + an oxidized flavodoxin + dUTP(3-) <-> UTP (3-) + a reduced flavodoxin in the intracellular. MNXR24364_i, no gene assigned.
- H2O + dATP + an oxidized flavodoxin <-> ATP + a reduced flavodoxin in the intracellular. MNXR24365_i, no gene assigned.
- H(+) + 2 H(+) + UMP(2-) + 2 phosphate <-> UTP (3-) + 2 H2O in the intracellular. MNXR14429_i (EC 3.1.3.2, 3.6.1.29, 3.6.1.5), no gene assigned.
- 2 H2O + CTP(3-) <-> H(+) + 2 H(+) + CMP + 2 phosphate in the intracellular. MNXR9881_i (EC 3.6.1.5), no gene assigned.
- 2 H(+) + superoxide + a reduced rubredoxin <-> hydrogen peroxide + an oxidized rubredoxin in the intracellular. rubredoxin:superoxide oxidoreductase (EC 1.15.1.2), encoded by MetaCyc_GJIH_2504_MONOMER.
- pyruvate + glycerone phosphate <-> glycerone + phosphoenolpyruvate in the intracellular. Phosphoenolpyruvate:glycerone phosphotransferase (EC 2.7.1.121), encoded by MetaCyc_GJIH_3170_MONOMER.
- formaldehyde + glycerone phosphate <-> L-erythrulose 1-phosphate(2-) in the intracellular. erythrulose-1-phosphate formaldehyde-lyase (glycerone-phosphate-forming) (EC 4.1.2.2), encoded by MetaCyc_GJIH_3035_MONOMER.
- Ubiquinone-8 + sn-glycerol 3-phosphate(2-) <-> ubiquinol-8 + glycerone phosphate in the intracellular. MNXR55516_i (EC 1.1.5.3, 1.1.99.5), encoded by MetaCyc_GJIH_1371_MONOMER.
- orotate + a menaquinol <-> (S)-dihydroorotate + a menaquinone in the intracellular. MNXR52443_i (EC 1.3.5.2), encoded by MetaCyc_GJIH_2706_MONOMER.
- protoporphyrinogen(2-) + 3 a menaquinone <-> 3 a menaquinol + Protoporphyrin in the intracellular. MNXR63934_i (EC 1.3.5.3), no gene assigned.
- a menaquinol + oxaloacetate <-> a menaquinone + (S)-malate in the intracellular. MNXR52452_i (EC 1.1.5.4), no gene assigned.
- succinate(2-) + a menaquinone <-> a menaquinol + fumarate(2-) in the intracellular. MNXR52112_i (EC 1.3.5.4), encoded by MetaCyc_GJIH_1071_MONOMER.
- L-canavanine + fumarate(2-) <-> canavaninosuccinate in the intracellular. MNXR22505_i (EC 4.3.2.1), encoded by MetaCyc_GJIH_1021_MONOMER.
- H(+) + canavaninosuccinate + diphosphate(3-) + AMP <-> O-ureidohomoserine + ATP + L-aspartate(1-) in the intracellular. MNXR20784_i (EC 6.3.4.5), encoded by MetaCyc_GJIH_1020_MONOMER.
- an L-amino acid + L-aspartate(1-) <-> a dipetide with aspartate at N-terminal + H2O in the intracellular. MNXR36924_i (EC 3.4.13.21), encoded by MetaCyc_GJIH_2801_MONOMER.
- H2O + (S)-2,3,4,5-tetrahydrodipicolinate(2-) + succinyl-CoA <-> CoA + L-2-succinylamino-6-oxoheptanedioate(3-) in the intracellular. MNXR64196_i (EC 2.3.1.117), encoded by MetaCyc_GJIH_2435_MONOMER.
- H2O + 3-[(3aS,4S,5R,7aS)-5-hydroxy-7a-methyl-1-oxo-octahydro-1H-inden-4-yl]-3-oxopropanoyl-CoA <-> H(+) + 3-[(3aS,4S,5R,7aS)-5-hydroxy-7a-methyl-1-oxo-octahydro-1H-indene-4-carboxylate + acetyl-CoA(4-) in the intracellular. MNXR22346_i (EC 3.1.2.-), no gene assigned.
- 2 a biotinylated [BCCP monomer] <-> a biotinylated [BCCP dimer] in the intracellular. MNXR22800_i, no gene assigned.
- H2O + 8-oxo-GTP <-> H(+) + diphosphate(3-) + 8-oxo-GMP in the intracellular. MNXR9934_i (EC 3.5.4.25, 3.6.1.-, 3.6.1.19, 3.6.1.55, 3.6.1.56), no gene assigned.
- 2 diphosphate(3-) + c-di-GMP(2-) <-> 2 GTP in the intracellular. GTP:GTP guanylyltransferase (EC 2.7.7.65), encoded by MetaCyc_GJIH_861_MONOMER or MetaCyc_GJIH_1615_MONOMER or MetaCyc_GJIH_1617_MONOMER or MetaCyc_GJIH_2631_MONOMER or MetaCyc_GJIH_2641_MONOMER or MetaCyc_GJIH_3641_MONOMER.
- H2O + dATP <-> H(+) + diphosphate(3-) + dAMP in the intracellular. MNXR3900_i (EC 3.6.1.-), encoded by MetaCyc_GJIH_2323_MONOMER.
- diphosphate(3-) + AMP + 3-[(3aS,4S,7aS)-7a-methyl-1,5-dioxo-octahydro-1H-inden-4-yl]propanoyl-CoA <-> CoA + ATP + 9,17-dioxo-1,2,3,4,10,19-hexanorandrostan-5-oate in the intracellular. MNXR22341_i (EC 6.2.1.3), no gene assigned.
- H(+) + 2 phosphate <-> diphosphate(3-) + H2O in the intracellular. diphosphate phosphohydrolase (EC 3.6.1.1), encoded by MetaCyc_GJIH_3941_MONOMER or MetaCyc_GJIH_2187_MONOMER.
- a nucleoside monophosphate <-> RNase II degradation substrate mRNA in the intracellular. MNXR36848_i (EC 3.1.13.1), encoded by MetaCyc_GJIH_886_MONOMER.
- H2O + single-stranded DNA <-> a single-stranded oligodeoxyribonucleotide + a nucleoside monophosphate in the intracellular. MNXR61637_i (EC 3.1.11.6), encoded by MetaCyc_GJIH_2130_MONOMER or MetaCyc_GJIH_2131_MONOMER.
- a polycistronic tRNA precursor <-> a polycistronic tRNA precursor + a tRNA precursor with a 5' extension and a long 3' trailer in the intracellular. MNXR24306_i (EC 3.1.26.12), encoded by MetaCyc_GJIH_886_MONOMER.
- petroselinate + holo-[acyl-carrier protein] <-> a petroselinoyl-[acp] + H2O in the intracellular. MNXR37889_i (EC 3.1.2.14), no gene assigned.
- (6R)-5,10-methylenetetrahydrofolate + H2O <-> formaldehyde + (6S)-5,6,7,8-tetrahydrofolate in the intracellular. R09093, no gene assigned.
- (6S)-5,6,7,8-tetrahydrofolate + N-formylmethionyl-tRNA(fMet) <-> 10-formyltetrahydrofolate(2-) + L-methionyl-tRNA(fMet) in the intracellular. MNXR62026_i (EC 2.1.2.9), encoded by MetaCyc_GJIH_1772_MONOMER.
- pyruvate + hydroxylamine <-> H2O + pyruvate oxime in the intracellular. MNXR22557_i, no gene assigned.
- 2 H(+) + 2 a reduced cytochrome c-553 + pyruvate <-> 2 an oxidized cytochrome c-553 + (R)-lactate in the intracellular. MNXR61446_i (EC 1.1.2.5), encoded by MetaCyc_GJIH_2769_MONOMER.
- 2 H(+) + 2 a reduced c-type cytochrome + pyruvate <-> 2 ferricytochrome c + (R)-lactate in the intracellular. MNXR61920_i (EC 1.1.2.4), encoded by MetaCyc_GJIH_1592_MONOMER or MetaCyc_GJIH_3649_MONOMER.
- (5-hydroxyindol-3-yl)acetaldehyde + L-cysteine zwitterion <-> 5-hydroxyindole thiazolidine carboxylate + H2O in the intracellular. MNXR21031_i, no gene assigned.
- O-phosphonato-L-homoserine(2-) + L-cysteine zwitterion <-> L-cystathionine dizwitterion + phosphate in the intracellular. MNXR20243_i (EC 2.5.1.-), encoded by MetaCyc_GJIH_431_MONOMER or MetaCyc_GJIH_973_MONOMER.
- H(+) + HSO(3)(-) <-> HSO(3)(-) in the intracellular. MNXR23192_i, no gene assigned.
- keto-D-fructuronate <-> D-glucuronate in the intracellular. MNXR61965_i (EC 5.3.1.12), encoded by MetaCyc_GJIH_735_MONOMER.
- sn-glycerol 1-phosphate(2-) + a diacylglycerol prolipoprotein <-> a prolipoprotein + sn-glycerol 3-phosphate(2-) in the intracellular. MNXR63856_i, encoded by MetaCyc_GJIH_371_MONOMER.
- a prolipoprotein + H2O <-> a cleaved lipoprotein signal peptide + lipoprotein in the intracellular. MNXR61799_i (EC 3.4.23.36), encoded by MetaCyc_GJIH_342_MONOMER or MetaCyc_GJIH_2862_MONOMER.
- an oxidized electron-transfer flavoprotein + 2-methylbutanoyl-CoA <-> a reduced electron-transfer flavoprotein + 2-methylbut-2-enoyl-CoA in the intracellular. MNXR36760_i (EC 1.3.8.5), no gene assigned.
- crotonoyl-CoA(4-) + a reduced electron-transfer flavoprotein <-> an oxidized electron-transfer flavoprotein + butanoyl-CoA in the intracellular. MNXR20180_i (EC 1.3.8.1), encoded by MetaCyc_GJIH_2789_MONOMER.
- a 5,10-methylene-tetrahydrofolate + ATP + L-glutamate <-> a 5,10-methylene-tetrahydrofolate + ADP + phosphate in the intracellular. MNXR37935_i (EC 6.3.2.17), encoded by MetaCyc_GJIH_2452_MONOMER.
- ATP + an N10-formyl-tetrahydrofolate + L-glutamate <-> ADP + an N10-formyl-tetrahydrofolate + phosphate in the intracellular. MNXR37110_i (EC 6.3.2.17), encoded by MetaCyc_GJIH_2452_MONOMER.
- 5,10-methenyl-tetrahydropteroyl-[γ-Glu](n) + H2O <-> an N10-formyl-tetrahydrofolate in the intracellular. MNXR22733_i (EC 3.5.4.9), encoded by MetaCyc_GJIH_2359_MONOMER.
- ADP + an N10-formyl-tetrahydrofolate + phosphate <-> a tetrahydrofolate-glutamate + ATP + formate in the intracellular. MNXR22734_i (EC 6.3.4.3), encoded by MetaCyc_GJIH_3293_MONOMER.
- H2O + formyl-L-methionyl peptide <-> H(+) + formate + methionyl peptide in the intracellular. Formyl-L-methionyl peptide amidohydrolase (EC 3.5.1.88), encoded by MetaCyc_GJIH_1771_MONOMER.
- H2O + GTP <-> H(+) + formate + 7,8-dihydroneopterin 3'-triphosphate(4-) in the intracellular. GTP 7,8-8,9-dihydrolase (EC 3.5.4.16), encoded by MetaCyc_GJIH_3731_MONOMER.
- H(+) + N(2)-formyl-N(1)-(5-phospho-D-ribosyl)glycinamide(2-) + ADP + phosphate <-> ATP + formate + N(1)-(5-phospho-D-ribosyl)glycinamide(1-) in the intracellular. glycinamide ribonucleotide transformylase (EC 2.1.2.-), no gene assigned.
- an N-formyl-L-methionyl-tRNAmet + H2O <-> a L-methionylaminoacyl-tRNA + formate in the intracellular. MNXR19949_i (EC 3.5.1.27), encoded by MetaCyc_GJIH_2528_MONOMER.
- a tetrahydrofolate-glutamate + ATP + L-glutamate <-> a tetrahydrofolate-glutamate + ADP + phosphate in the intracellular. MNXR37108_i (EC 6.3.2.17), encoded by MetaCyc_GJIH_2452_MONOMER.
- isocitrate(3-) <-> citrate in the intracellular. citrate hydroxymutase (EC 4.2.1.3), encoded by CA_C0971.
- (2S)-2-isopropylmalate(2-) <-> (2R,3S)-3-isopropylmalate(2-) in the intracellular. 3-isopropylmalate dehydratase (EC 4.2.1.33), encoded by CA_C3173 or CA_C3172 or MetaCyc_GJIH_3257_MONOMER or MetaCyc_GJIH_3258_MONOMER.
- H2O + protein polypeptide chain <-> a peptide in the intracellular. MNXR61807_i (EC 3.4.24.-, 3.4.24.55, 3.4.24.76, 3.4.24.77), encoded by MetaCyc_GJIH_789_MONOMER or MetaCyc_GJIH_3057_MONOMER.
- oligopeptide <-> a peptide in the intracellular. MNXR61783_i (EC 3.4.21.83, 3.4.24.16, 3.4.24.70), encoded by MetaCyc_GJIH_789_MONOMER or MetaCyc_GJIH_3057_MONOMER.
- protein polypeptide chain <-> a peptide in the intracellular. MNXR61742_i (EC 3.4.11.15, 3.4.11.20, 3.4.11.21, 3.4.11.3, 3.4.11.6, 3.4.18.1, 3.4.21.-, 3.4.21.1, 3.4.21.10, 3.4.21.100, 3.4.21.102, 3.4.21.103, 3.4.21.106, 3.4.21.107, 3.4.21.108, 3.4.21.109, 3.4.21.112, 3.4.21.117, 3.4.21.118, 3.4.21.12, 3.4.21.19, 3.4.21.2, 3.4.21.20, 3.4.21.25, 3.4.21.26, 3.4.21.3, 3.4.21.34, 3.4.21.35, 3.4.21.36, 3.4.21.37, 3.4.21.39, 3.4.21.4, 3.4.21.48, 3.4.21.49, 3.4.21.50, 3.4.21.53, 3.4.21.57, 3.4.21.59, 3.4.21.61, 3.4.21.62, 3.4.21.63, 3.4.21.64, 3.4.21.65, 3.4.21.66, 3.4.21.67, 3.4.21.70, 3.4.21.71, 3.4.21.76, 3.4.21.78, 3.4.21.79, 3.4.21.80, 3.4.21.81, 3.4.21.82, 3.4.21.90, 3.4.21.91, 3.4.21.92, 3.4.21.93, 3.4.21.94, 3.4.21.96, 3.4.21.97, 3.4.21.99, 3.4.22.1, 3.4.22.10, 3.4.22.15, 3.4.22.16, 3.4.22.2, 3.4.22.25, 3.4.22.27, 3.4.22.3, 3.4.22.30, 3.4.22.31, 3.4.22.32, 3.4.22.33, 3.4.22.34, 3.4.22.35, 3.4.22.37, 3.4.22.38, 3.4.22.39, 3.4.22.41, 3.4.22.42, 3.4.22.43, 3.4.22.44, 3.4.22.46, 3.4.22.47, 3.4.22.48, 3.4.22.50, 3.4.22.51, 3.4.22.52, 3.4.22.6, 3.4.22.67, 3.4.22.7, 3.4.22.8, 3.4.23.1, 3.4.23.12, 3.4.23.16, 3.4.23.18, 3.4.23.19, 3.4.23.2, 3.4.23.20, 3.4.23.21, 3.4.23.22, 3.4.23.23, 3.4.23.24, 3.4.23.25, 3.4.23.26, 3.4.23.28, 3.4.23.29, 3.4.23.3, 3.4.23.30, 3.4.23.31, 3.4.23.32, 3.4.23.34, 3.4.23.40, 3.4.23.41, 3.4.23.42, 3.4.23.44, 3.4.23.47, 3.4.23.49, 3.4.23.5, 3.4.24.1, 3.4.24.11, 3.4.24.12, 3.4.24.15, 3.4.24.17, 3.4.24.18, 3.4.24.20, 3.4.24.21, 3.4.24.22, 3.4.24.23, 3.4.24.24, 3.4.24.25, 3.4.24.26, 3.4.24.27, 3.4.24.28, 3.4.24.29, 3.4.24.30, 3.4.24.31, 3.4.24.33, 3.4.24.34, 3.4.24.35, 3.4.24.36, 3.4.24.37, 3.4.24.38, 3.4.24.39, 3.4.24.40, 3.4.24.41, 3.4.24.42, 3.4.24.43, 3.4.24.44, 3.4.24.45, 3.4.24.46, 3.4.24.47, 3.4.24.48, 3.4.24.49, 3.4.24.50, 3.4.24.51, 3.4.24.52, 3.4.24.53, 3.4.24.54, 3.4.24.6, 3.4.24.60, 3.4.24.61, 3.4.24.62, 3.4.24.63, 3.4.24.65, 3.4.24.66, 3.4.24.67, 3.4.24.69, 3.4.24.72, 3.4.24.73, 3.4.24.74, 3.4.24.78, 3.4.24.81, 3.4.24.83, 3.4.24.85, 3.4.25.1, 5.3.4.1), encoded by MetaCyc_GJIH_789_MONOMER or MetaCyc_GJIH_3057_MONOMER or MetaCyc_GJIH_3544_MONOMER or MetaCyc_GJIH_1860_MONOMER or MetaCyc_GJIH_3313_MONOMER or MetaCyc_GJIH_2695_MONOMER or MetaCyc_GJIH_1324_MONOMER or MetaCyc_GJIH_1301_MONOMER.
- H2O + a peptide with a leader sequence <-> a leader sequence + a peptide in the intracellular. MNXR61786_i (EC 3.4.21.89), encoded by MetaCyc_GJIH_1809_MONOMER or MetaCyc_GJIH_2701_MONOMER or MetaCyc_GJIH_2862_MONOMER.
- H2O + a peptide <-> an L-amino acid + a peptide in the intracellular. MNXR61739_i (EC 3.4.11.1, 3.4.11.14, 3.4.11.16, 3.4.11.9, 3.4.16.5, 3.4.17.1, 3.4.17.18, 3.4.17.19), encoded by MetaCyc_GJIH_236_MONOMER or MetaCyc_GJIH_237_MONOMER or MetaCyc_GJIH_238_MONOMER or MetaCyc_GJIH_648_MONOMER or MetaCyc_GJIH_732_MONOMER or MetaCyc_GJIH_1139_MONOMER or MetaCyc_GJIH_2144_MONOMER or MetaCyc_GJIH_2244_MONOMER or MetaCyc_GJIH_2922_MONOMER or MetaCyc_GJIH_3605_MONOMER.
- H2O + tripeptide <-> an L-amino acid + dipeptide in the intracellular. MNXR61746_i (EC 3.4.11.4), encoded by MetaCyc_GJIH_517_MONOMER.
- H2O + protein polypeptide chain <-> an L-amino acid + a peptide in the intracellular. MNXR61741_i (EC 3.4.11.-, 3.4.11.13, 3.4.11.22, 3.4.11.23), encoded by MetaCyc_GJIH_236_MONOMER or MetaCyc_GJIH_237_MONOMER or MetaCyc_GJIH_238_MONOMER or MetaCyc_GJIH_648_MONOMER or MetaCyc_GJIH_732_MONOMER or MetaCyc_GJIH_1139_MONOMER or MetaCyc_GJIH_2144_MONOMER or MetaCyc_GJIH_2244_MONOMER or MetaCyc_GJIH_2922_MONOMER or MetaCyc_GJIH_3605_MONOMER.
- 2 H(+) + an N-acylated amino acid + a peptide <-> an N-acylated peptide + H2O in the intracellular. MNXR61856_i (EC 3.4.19.1), encoded by MetaCyc_GJIH_3499_MONOMER.
- dipeptide <-> a peptide in the intracellular. MNXR61752_i (EC 3.4.14.1), encoded by MetaCyc_GJIH_3499_MONOMER.
- a cleaved type IV prepillin + a peptide <-> a type IV prepillin in the intracellular. MNXR61801_i (EC 3.4.23.43), encoded by MetaCyc_GJIH_2151_MONOMER.
- dipeptide <-> a small peptide in the intracellular. MNXR49443_i, encoded by MetaCyc_GJIH_3499_MONOMER.
- H2O + 1,6-anhydro-N-acetyl-beta-muramate + ATP <-> H(+) + N-acetyl-beta-muramate 6-phosphate + ADP in the intracellular. ATP:1,6-anhydro-N-acetylmuramate 6-phosphotransferase (EC 2.7.1.170), no gene assigned.
- H(+) + N-acetyl-D-glucosamine 6-phosphate + ADP <-> N-acetyl-beta-D-glucosamine + ATP in the intracellular. MNXR20567_i (EC 2.7.1.59), encoded by MetaCyc_GJIH_205_MONOMER.
- H(+) + CoA + 3-hydroxy-2-isobutyrate <-> 3-hydroxy-2-methylpropanoyl-CoA(4-) + H2O in the intracellular. 3-Hydroxy-2-methylpropanoyl-CoA hydrolase (EC 3.1.2.4), no gene assigned.
- H2O + methylacrylyl-CoA <-> 3-hydroxy-2-methylpropanoyl-CoA(4-) in the intracellular. MNXR62029_i (EC 4.2.1.17), encoded by MetaCyc_GJIH_2061_MONOMER or MetaCyc_GJIH_2065_MONOMER.
- H2O + a trans-2-enoyl-CoA <-> a (3R)-3-hydroxyacyl-CoA in the intracellular. MNXR22911_i (EC 4.2.1.119), encoded by MetaCyc_GJIH_2061_MONOMER or MetaCyc_GJIH_2065_MONOMER.
- a cis-2-enoyl-CoA + H2O <-> a (3R)-3-hydroxyacyl-CoA in the intracellular. MNXR22956_i (EC 4.2.1.17), encoded by MetaCyc_GJIH_2061_MONOMER or MetaCyc_GJIH_2065_MONOMER.
- cleaved repressor LexA <-> repressor LexA in the intracellular. MNXR19906_i (EC 3.4.21.88), encoded by MetaCyc_GJIH_1881_MONOMER.
- H(+) + ADP + D-tagatofuranose 6-phosphate(2-) <-> ATP + keto-D-tagatose in the intracellular. MNXR38077_i (EC 2.7.1.101), encoded by MetaCyc_GJIH_3034_MONOMER.
- H(+) + 3,5-dichloro-2-methyl-muconolactone <-> Cl(-) + 3-chloro-2-methyl-dienelactone in the intracellular. MNXR18699_i (EC 4.5.1.-), no gene assigned.
- H2O + 3-chloro-2-methyl-dienelactone <-> 3 H(+) + 3-chloro-2-methyl-maleylacetate in the intracellular. MNXR10796_i, no gene assigned.
- 3-chloro-cis,cis-muconate(2-) <-> 4-carboxylatomethylenebut-2-en-4-olide + Cl(-) in the intracellular. R05391 (EC 5.5.1.7), encoded by MetaCyc_GJIH_214_MONOMER.
- D-galacturonate <-> D-tagaturonate in the intracellular. MNXR2850_i (EC 5.3.1.12), encoded by MetaCyc_GJIH_735_MONOMER.
- a peptidoglycan dimer (meso-diaminopimelate containing) + 2 H2O <-> a peptidoglycan with D,D cross-links (meso-diaminopimelate containing) + 2 D-alanine zwitterion + Undecaprenyl diphosphate in the intracellular. MNXR62348_i (EC 3.4.16.4), encoded by MetaCyc_GJIH_1040_MONOMER or MetaCyc_GJIH_1316_MONOMER or MetaCyc_GJIH_2106_MONOMER or MetaCyc_GJIH_2112_MONOMER or MetaCyc_GJIH_3393_MONOMER.
- D-alanine zwitterion + UDP-N-acetylmuramoyl-L-alanyl-D-glutamyl-meso-2,6-diaminoheptanedioate-D-alanine(4-) <-> UDP-N-acetylmuramoyl-L-alanyl-D-glutamyl-6-carboxy-L-lysyl-D-alanyl-D-alanine + H2O in the intracellular. UDP-N-acetylmuramoyl-L-alanyl-D-glutamyl-6-carboxy-L-lysyl-D-alanyl-D-alanine carboxypeptidase (EC 3.4.17.8), encoded by MetaCyc_GJIH_1040_MONOMER or MetaCyc_GJIH_1316_MONOMER or MetaCyc_GJIH_2106_MONOMER or MetaCyc_GJIH_2112_MONOMER or MetaCyc_GJIH_3393_MONOMER.
- UDP-N-acetylmuramoyl-L-alanyl-D-glutamyl-6-carboxy-L-lysyl-D-alanyl-D-alanine + trans,octacis-decaprenyl phosphate <-> N-acetylmuramoyl-pentapeptide-diphospho-decaprenol + UMP(2-) in the intracellular. MNXR62269_i (EC 2.7.8.-), encoded by MetaCyc_GJIH_2176_MONOMER.
- H(+) + N-acetylglucosamine--N-acetylmuramyl-(pentapeptide) pyrophosphoryl-decaprenol + UDP <-> N-acetylmuramoyl-pentapeptide-diphospho-decaprenol + UDP-N-acetyl-alpha-D-glucosamine(2-) in the intracellular. MNXR62270_i (EC 2.4.1.227), encoded by MetaCyc_GJIH_2280_MONOMER.
- H(+) + N-acetylmuramoyl-L-alanyl-D-glutamyl-L-lysyl-D-alanine-diphosphoundecaprenyl-N-acetylglucosamine + UDP <-> N-acetylmuramoyl-L-alanyl-γ-D-glutamyl-L-lysyl- D-alanyl-diphosphoundecaprenol + UDP-N-acetyl-alpha-D-glucosamine(2-) in the intracellular. MNXR62354_i (EC 2.4.1.227), encoded by MetaCyc_GJIH_2280_MONOMER.
- ditrans,octacis-undecaprenyl phosphate + UDP-N-acetylmuramoyl-L-alanyl-γ-D-glutamyl-L-lysyl-D-alanine <-> N-acetylmuramoyl-L-alanyl-γ-D-glutamyl-L-lysyl- D-alanyl-diphosphoundecaprenol + UMP(2-) in the intracellular. MNXR37391_i (EC 2.7.8.13), encoded by MetaCyc_GJIH_2176_MONOMER.
- UMP(2-) + H2O <-> uridine + phosphate in the intracellular. RXN-14025, encoded by MetaCyc_GJIH_2012_MONOMER.
- UDP-N-acetylmuramoyl-L-alanyl-gamma-D-glutamyl-L-lysyl-D-alanyl-D-alanine(3-) + ditrans,octacis-undecaprenyl phosphate <-> undecaprenyldiphosphonato-N-acetylmuramoyl-L-alanyl-D-gamma-glutamyl-L-lysyl-D-alanyl-D-alanine + UMP(2-) in the intracellular. MNXR36198_i (EC 2.7.8.13), encoded by MetaCyc_GJIH_2176_MONOMER.
- H(+) + a peptidoglycan with D,D cross-link (S. aureus) + 4 D-alanine zwitterion + Undecaprenyl diphosphate <-> 2 a peptidoglycan dimer (S. aureus) + 3 H2O in the intracellular. MNXR62278_i (EC 3.4.16.4), encoded by MetaCyc_GJIH_1040_MONOMER or MetaCyc_GJIH_1316_MONOMER or MetaCyc_GJIH_2106_MONOMER or MetaCyc_GJIH_2112_MONOMER or MetaCyc_GJIH_3393_MONOMER.
- H(+) + a peptidoglycan with D,D cross-link (E. faecium) + 4 D-alanine zwitterion + Undecaprenyl diphosphate <-> 2 a peptidoglycan dimer (E. faeciums) + 3 H2O in the intracellular. MNXR62358_i (EC 3.4.16.4), encoded by MetaCyc_GJIH_1040_MONOMER or MetaCyc_GJIH_1316_MONOMER or MetaCyc_GJIH_2106_MONOMER or MetaCyc_GJIH_2112_MONOMER or MetaCyc_GJIH_3393_MONOMER.
- D-alanine zwitterion + a N-acetylglucosamine--N-acetylmuramyl-(tetrapeptide) pyrophosphoryl-undecaprenol <-> a lipid II + H2O in the intracellular. MNXR19851_i (EC 3.4.16.4), encoded by MetaCyc_GJIH_1040_MONOMER or MetaCyc_GJIH_1316_MONOMER or MetaCyc_GJIH_2106_MONOMER or MetaCyc_GJIH_2112_MONOMER or MetaCyc_GJIH_3393_MONOMER.
- D-alanine zwitterion + UDP-N-acetylmuramoyl-L-alanyl-γ-D-glutamyl-L-lysyl-D-alanine <-> UDP-N-acetylmuramoyl-L-alanyl-gamma-D-glutamyl-L-lysyl-D-alanyl-D-alanine(3-) + H2O in the intracellular. MNXR35070_i (EC 3.4.17.14), encoded by MetaCyc_GJIH_1040_MONOMER or MetaCyc_GJIH_1316_MONOMER or MetaCyc_GJIH_2106_MONOMER or MetaCyc_GJIH_2112_MONOMER or MetaCyc_GJIH_3393_MONOMER.
- H(+) + UDP-N-acetylmuramoyl-L-alanyl-gamma-D-glutamyl-L-lysyl-D-alanyl-D-alanine(3-) + ADP + phosphate <-> ATP + D-alanyl-D-alanine + UDP-N-acetylmuramoyl-L-alanyl-D-gamma-glutamyl-L-lysine(3-) in the intracellular. MNXR26369_i (EC 6.3.2.10), encoded by MetaCyc_GJIH_2177_MONOMER.
- 4 H2O + 2 a peptidoglycan dimer (mycobacteria) <-> H(+) + a peptidoglycan with D,D cross-links (mycobacteria) + 4 D-alanine zwitterion + ω, mono-trans,octa-cis-decaprenyl diphosphate in the intracellular. MNXR21182_i, encoded by MetaCyc_GJIH_2350_MONOMER.
- H(+) + ω, mono-trans,octa-cis-decaprenyl diphosphate + a peptidoglycan dimer (mycobacteria) <-> 2 N-acetylglucosamine--N-acetylmuramyl-(pentapeptide) pyrophosphoryl-decaprenol in the intracellular. MNXR21372_i (EC 2.4.1.-), encoded by MetaCyc_GJIH_2350_MONOMER.
- 4 H2O + 2 a peptidoglycan dimer (mycobacteria) <-> H(+) + a peptidoglycan with L,D cross-links (mycobacteria) + 4 D-alanine zwitterion + ω, mono-trans,octa-cis-decaprenyl diphosphate in the intracellular. MNXR21181_i, no gene assigned.
- H(+) + a peptidoglycan tetramer with L,D cross-links (L-lys-D-Asn-L-Lys) + 4 D-alanine zwitterion + Undecaprenyl diphosphate <-> 2 a peptidoglycan dimer (tetrapeptide) + 3 H2O in the intracellular. MNXR62356_i (EC 3.4.16.-), encoded by MetaCyc_GJIH_790_MONOMER.
- undecaprenyldiphosphonato-N-acetyl-(N-acetylglucosaminyl)muramoyl-L-alanyl-gamma-D-glutamyl-L-lysyl-D-alanyl-D-alanine + peptidoglycan <-> peptidoglycan + Undecaprenyl diphosphate in the intracellular. MNXR61525_i (EC 2.4.1.129), encoded by MetaCyc_GJIH_2350_MONOMER.
- H(+) + a peptidoglycan dimer (meso-diaminopimelate containing) + Undecaprenyl diphosphate <-> 2 N-acetylmuramoyl-L-alanyl-D-glutamyl-meso-2,6-diaminopimelyl-D-alanyl-D-alanine-diphosphoundecaprenyl-N-acetylglucosamine in the intracellular. MNXR63920_i (EC 2.4.1.129), encoded by MetaCyc_GJIH_2179_MONOMER.
- aldehydo-D-xylose <-> D-xylulose in the intracellular. MNXR32942_i (EC 5.3.1.5), no gene assigned.
- H(+) + D-xylulose 5-phosphate(2-) + ADP <-> ATP + D-xylulose in the intracellular. MNXR5372_i (EC 2.7.1.17), encoded by MetaCyc_GJIH_2667_MONOMER.
- (S)-4,5-dihydroxypentane-2,3-dione <-> (2S,4S)-2-methyl-2,4-dihydroxydihydrofuran-3-one in the intracellular. MNXR20792_i, no gene assigned.
- H2O + (2S,4S)-2-methyl-2,4-dihydroxydihydrofuran-3-one <-> (2S,4S)-2-methyl-2,3,3,4-tetrahydroxytetrahydrofuran in the intracellular. MNXR20794_i, no gene assigned.
- 2-Hydroxy-2,4-pentadienoate <-> (3Z)-2-oxopent-3-enoate in the intracellular. MNXR63002_i, no gene assigned.
- H(+) + 3-isopropenyl-6-oxoheptanoate <-> 7-hydroxy-4-isopropenyl-7-methyloxepan-2-one in the intracellular. MNXR24096_i (EC 1.14.13.105), no gene assigned.
- 2-acylglycerol <-> a monoacylglycerol in the intracellular. MNXR63184_i, no gene assigned.
- CMP + H2O <-> cytidine + phosphate in the intracellular. RXN-14026, encoded by MetaCyc_GJIH_2012_MONOMER.
- AMP + RNase II substrate with no poly-A tail <-> RNase II poly-A substrate mRNA in the intracellular. MNXR24324_i (EC 3.1.13.1), encoded by MetaCyc_GJIH_886_MONOMER.
- H2O + alpha-maltose <-> 2 alpha-D-glucose in the intracellular. MNXR14493_i (EC 3.2.1.107, 3.2.1.20, 3.2.1.22, 3.2.1.48, 3.2.1.84), encoded by MetaCyc_GJIH_2301_MONOMER or MetaCyc_GJIH_2974_MONOMER.
- alpha-D-glucose <-> glycogen in the intracellular. MNXR61970_i (EC 2.4.1.18), encoded by MetaCyc_GJIH_2468_MONOMER.
- H2O + glycogen <-> beta-D-glucose + glycogen in the intracellular. MNXR19760_i (EC 3.2.1.3), encoded by MetaCyc_GJIH_2888_MONOMER.
- H2O + a debranched limit dextrin <-> beta-D-glucose in the intracellular. MNXR23576_i (EC 3.2.1.3), encoded by MetaCyc_GJIH_2888_MONOMER.